A KEGG organism pathway
Organism: Paenibacillus sp. CAA11 (Prokaryotes > Bacteria > Bacilli > Paenibacillus)
Projected from a reference pathway through KEGG orthologs, so not all of it need apply to this organism.
Only part of this genome's gene assignments is listed here.

Reactions
  L-Alanine <=> Pyruvate. L-Alanine + NAD+ + H2O <=> Pyruvate + Ammonia + NADH + H+ (R00396, EC 1.4.1.1). Catalysed by alanine dehydrogenase: ald (DCC85_13520).

The pathway described above: Taurine and hypotaurine metabolism - Paenibacillus sp. CAA11
KEGG pathway pacl00430
Class: Metabolism > Metabolism of other amino acids
